Aminosugar metabolism in Escherichia coli MA6
Subsystem of AGORA2 Escherichia coli MA6, a genome-scale metabolic model of Escherichia coli MA6, version 2.01. It holds 18 reactions and 30 genes.

1. N-Acetylneuraminate lyase (ACNML), EC 4.1.3.3
   N-acetylneuraminate → N-acetyl-D-mannosamine + Pyruvate  (cytosol)
   Genes: (WP_000224714.1 or BE28_RS04930) or (WP_000224714.1 or BE28_RS04930)

2. N-Acetyl-D-Mannosamine Kinase (AMANK), EC 2.7.1.60
   N-acetyl-D-mannosamine + ATP → N-acetyl-D-mannosamine 6-phosphate(2-) + ADP + H+  (cytosol)
   Genes: BE28_RS04945 or WP_000209030.1

3. N-acetylmannosamine 6-phosphate epimerase (AMANAPEr), EC 5.1.3.9
   N-acetyl-D-mannosamine 6-phosphate(2-) ⇌ N-acetyl-D-glucosamine 6-phosphate(2-)  (cytosol)
   Genes: WP_001483722.1 or BE28_RS04940

4. Phosphoacetylglucosamine Mutase (ACGAMPM), EC 5.4.2.3
   N-acetyl-D-glucosamine 6-phosphate(2-) ⇌ N-Acetyl-D-glucosamine 1-phosphate  (cytosol)
   Genes: BE28_RS23675 or WP_000816471.1

5. UDP-N-Acetylglucosamine Diphosphorylase (UAGDP), EC 2.7.7.23
   N-Acetyl-D-glucosamine 1-phosphate + H+ + UTP → Diphosphate + UDP-N-acetyl-alpha-D-glucosamine(2-)  (cytosol)
   Genes: 1005557.3.4975_5_4.peg

6. UDP-N-acetylglucosamine 2-epimerase (UAG2E), EC 5.1.3.14
   UDP-N-acetyl-alpha-D-glucosamine(2-) ⇌ UDP-N-acetyl-D-mannosamine  (cytosol)
   Genes: BE28_RS01985

7. UDP-N-acetyl-D-mannosamine oxidoreductase (UACMAMO), EC 1.1.1.336
   H2O + 2 NAD+ + UDP-N-acetyl-D-mannosamine → 3 H+ + 2 NADH + UDP-N-acetyl-D-mannosaminouronate  (cytosol)
   Genes: BE28_RS01980 or WP_000006621.1

8. UDP-N-acetyl-D-glucosamine 2-epimerase (Hydrolysis) (UAG2EMA), EC 3.2.1.183, 5.1.3.14, 5.1.3.7
   H2O + UDP-N-acetyl-alpha-D-glucosamine(2-) ⇌ N-acetyl-D-mannosamine + H+ + UDP  (cytosol)
   Genes: BE28_RS01985

9. N-Acetyl-D-mannosamine 6-phosphate hydrolase (AMAPH)
   N-acetyl-D-mannosamine + phosphate ⇌ N-acetyl-D-mannosamine 6-phosphate(2-) + H2O  (cytosol)
   Genes: WP_001302045.1

10. UDP-N-Acetylglucosamine 4-Epimerase (UAG4E), EC 5.1.3.7
   UDP-N-acetyl-alpha-D-glucosamine(2-) ⇌ UDP-N-acetyl-D-galactosamine(2-)  (cytosol)
   Genes: BE28_RS19620 or (BE28_RS10765 or WP_001265443.1 or BE28_RS10760 or BE28_RS19620)

11. UDP-N-acetylglucosamine acyltransferase (UAGAAT), EC 2.3.1.129
   (R)-3-Hydroxytetradecanoyl-[acyl-carrier protein] + UDP-N-acetyl-alpha-D-glucosamine(2-) ⇌ acyl carrier protein + UDP-3-O-(3-hydroxytetradecanoyl)-N-acetylglucosamine  (cytosol)
   Genes: WP_000565963.1 or BE28_RS22720

12. UDP-N-acetylglucosamine 1-carboxyvinyltransferase (EC 2.5.1.7) (UAGCVT_r)
   Phosphoenolpyruvate + UDP-N-acetyl-alpha-D-glucosamine(2-) ⇌ phosphate + UDP-N-acetyl-3-O-(1-carboxyvinyl)-D-glucosamine  (cytosol)
   Genes: BE28_RS05070 or WP_000357265.1

13. N-Acetylglucosamine-6-Phosphate Deacetylase (AGDC), EC 3.5.1.25
   N-acetyl-D-glucosamine 6-phosphate(2-) + H2O → Acetate + D-Glucosamine 6-phosphate  (cytosol)
   Genes: WP_000271153.1 or WP_001301829.1 or BE28_RS20045

14. Glucosamine-6-Phosphate Deaminase (G6PDA), EC 3.5.99.6
   D-Glucosamine 6-phosphate + H2O → D-Fructose 6-phosphate + Ammonium  (cytosol)
   Genes: WP_001237072.1 or BE28_RS20040

15. Glutamine-Fructose-6-Phosphate Transaminase (GF6PTA), EC 2.6.1.16
   D-Fructose 6-phosphate + L-glutamine → D-Glucosamine 6-phosphate + L-glutamate  (cytosol)
   Genes: 1005557.3.4974.peg

16. Hexosaminidase (AHEXASE3), EC 3.2.1.52
   N,N-diacetylchitobiose + H2O ⇌ 2 N-acetyl-D-glucosamine  (cytosol)
   Genes: WP_000529292.1

17. UDPglucosamine 4-epimerase (G4E)
   UDP-glucosamine ⇌ UDP-galactosamine  (cytosol)
   Genes: BE28_RS10760 or BE28_RS19620 or BE28_RS10765 or WP_001265443.1

18. Hexokinase (D-Glucosamine:ATP) (HEX10), EC 2.7.1.1, 2.7.1.8
   ATP + D-Glucosamine → ADP + D-Glucosamine 6-phosphate + H+  (cytosol)
   Genes: BE28_RS09970 or WP_001208146.1